Fatty acid biosynthesis in Thiobacillus denitrificans ATCC 25259
Subsystem of Seed292415_3_SEED_model (MedicineAndTheMicrobiome/AnalysisTools), a genome-scale metabolic model of Thiobacillus denitrificans ATCC 25259. It holds 32 reactions and 8 genes.
The model file names no subsystems; reactions are grouped by the subsystem or pathway that their identifiers have in BiGG, VMH, KEGG or MetaCyc, so a group may be only a fragment of its pathway.

1. (3R)-3-Hydroxybutanoyl-[acyl-carrier protein]:NADP+ oxidoreductase, EC 2.3.1.86
   NADP + (R)-3-Hydroxybutanoyl-[acyl-carrier protein] ⇌ H+ + Acetoacetyl-ACP + NADPH  (cytosol)
   Genes: 0000000.0.peg.1548 or 0000000.0.peg.1983

2. (3R)-3-Hydroxypalmitoyl-[acyl-carrier-protein]:NADP+ oxidoreductase, EC 2.3.1.86
   R-3-hydroxypalmitoyl-acyl-carrierprotein- + NADP ⇌ 3-oxohexadecanoyl-acp + H+ + NADPH  (cytosol)
   Genes: 0000000.0.peg.1548 or 0000000.0.peg.1983

3. (3R)-3-Hydroxybutanoyl-[acyl-carrier-protein] hydro-lyase, EC 2.3.1.86
   D-3-Hydroxydodecanoyl-[acp] ⇌ H2O + (2E)-Dodecenoyl-[acp]  (cytosol)
   Genes: 0000000.0.peg.103

4. Dodecanoyl-[acyl-carrier protein]:malonyl-CoA, EC 1.3.1.9
   H+ + (2E)-Dodecenoyl-[acp] + NADH → Dodecanoyl-ACP + NAD  (cytosol)
   Genes: 0000000.0.peg.1769

5. dodecanoyl-[acyl-carrier-protein]:malonyl-[acyl-carrier-protein], EC 2.3.1.86
   H+ + Malonyl-acyl-carrierprotein- + Dodecanoyl-ACP → ACP + CO2 + 3-oxotetradecanoyl-acp  (cytosol)
   Genes: 0000000.0.peg.1547 and 0000000.0.peg.1550

6. (3R)-3-Hydroxytetradecanoyl-[acyl-carrier-protein]:NADP+, EC 2.3.1.86
   HMA + NADP ⇌ H+ + 3-oxotetradecanoyl-acp + NADPH  (cytosol)
   Genes: 0000000.0.peg.1548 or 0000000.0.peg.1983

7. malonyl-ACP:[acyl-carrier-protein] transferase, EC 2.3.1.39
   ACP + Malonyl-CoA ⇌ Malonyl-acyl-carrierprotein- + CoA  (cytosol)
   Genes: 0000000.0.peg.1549

8. Octanoyl-[acyl-carrier protein]:malonyl-[acyl-carrier-protein], EC 2.3.1.86
   H+ + Malonyl-acyl-carrierprotein- + Octanoyl-ACP → ACP + CO2 + 3-oxodecanoyl-acp  (cytosol)
   Genes: 0000000.0.peg.1547 and 0000000.0.peg.1550

9. (3R)-3-Hydroxydecanoyl-[acyl-carrier-protein]:NADP+ oxidoreductase, EC 2.3.1.86
   (R)-3-Hydroxydecanoyl-[acyl-carrier protein] + NADP ⇌ H+ + 3-oxodecanoyl-acp + NADPH  (cytosol)
   Genes: 0000000.0.peg.1548 or 0000000.0.peg.1983

10. hexadecanoyl-ACP:[acyl-carrier-protein] transferase, EC 2.3.1.2
   hexadecanoyl-acp + CoA ⇌ Palmitoyl-CoA + ACP  (cytosol)
   Genes: 0000000.0.peg.1549

11. acetyl-CoA:[acyl-carrier-protein] S-acetyltransferase, EC 2.3.1.86
   ACP + Acetyl-CoA ⇌ CoA + Acetyl-ACP  (cytosol)
   Genes: 0000000.0.peg.1547 and 0000000.0.peg.1550

12. Acyl-[acyl-carrier-protein]:malonyl-[acyl-carrier-protein], EC 2.3.1.86
   H+ + Malonyl-acyl-carrierprotein- + Acetyl-ACP → ACP + CO2 + Acetoacetyl-ACP  (cytosol)
   Genes: 0000000.0.peg.1547 and 0000000.0.peg.1550

13. hexanoyl-[acyl-carrier protein]:malonyl-[acyl-carrier-protein], EC 2.3.1.86
   H+ + Hexanoyl-ACP + Malonyl-acyl-carrierprotein- → ACP + CO2 + 3-oxooctanoyl-acp  (cytosol)
   Genes: 0000000.0.peg.1547 and 0000000.0.peg.1550

14. (3R)-3-Hydroxyoctanoyl-[acyl-carrier-protein]:NADP+ oxidoreductase, EC 2.3.1.86
   (R)-3-Hydroxyoctanoyl-[acyl-carrier protein] + NADP ⇌ H+ + 3-oxooctanoyl-acp + NADPH  (cytosol)
   Genes: 0000000.0.peg.1548 or 0000000.0.peg.1983

15. Tetradecanoyl-[acyl-carrier protein]:malonyl-[acyl-carrier-protein], EC 2.3.1.86
   H+ + Malonyl-acyl-carrierprotein- + Myristoyl-ACP → ACP + 3-oxohexadecanoyl-acp + CO2  (cytosol)
   Genes: 0000000.0.peg.1547 and 0000000.0.peg.1550

16. butyryl-[acyl-carrier protein]:malonyl-[acyl-carrier-protein], EC 2.3.1.86
   Butyryl-ACP + H+ + Malonyl-acyl-carrierprotein- → ACP + CO2 + 3-Oxohexanoyl-[acp]  (cytosol)
   Genes: 0000000.0.peg.1547 and 0000000.0.peg.1550

17. (3R)-3-Hydroxyhexanoyl-[acyl-carrier-protein]:NADP+ oxidoreductase, EC 2.3.1.86
   NADP + D-3-Hydroxyhexanoyl-[acp] ⇌ H+ + 3-Oxohexanoyl-[acp] + NADPH  (cytosol)
   Genes: 0000000.0.peg.1548 or 0000000.0.peg.1983

18. Decanoyl-[acyl-carrier protein]:malonyl-[acyl-carrier-protein], EC 2.3.1.86
   Decanoyl-ACP + H+ + Malonyl-acyl-carrierprotein- → 3-oxododecanoyl-acp + ACP + CO2  (cytosol)
   Genes: 0000000.0.peg.1547 and 0000000.0.peg.1550

19. (3R)-3-Hydroxydodecanoyl-[acyl-carrier-protein]:NADP+ oxidoreductase, EC 2.3.1.86
   NADP + D-3-Hydroxydodecanoyl-[acp] ⇌ 3-oxododecanoyl-acp + H+ + NADPH  (cytosol)
   Genes: 0000000.0.peg.1548 or 0000000.0.peg.1983

20. (3R)-3-Hydroxybutanoyl-[acyl-carrier-protein] hydro-lyase, EC 2.3.1.86
   (R)-3-Hydroxyoctanoyl-[acyl-carrier protein] ⇌ (2E)-Octenoyl-[acp] + H2O  (cytosol)
   Genes: 0000000.0.peg.103

21. Octanoyl-[acyl-carrier protein]:malonyl-CoA, EC 1.3.1.9
   (2E)-Octenoyl-[acp] + H+ + NADH → Octanoyl-ACP + NAD  (cytosol)
   Genes: 0000000.0.peg.1769

22. (3R)-3-Hydroxypalmitoyl-[acyl-carrier-protein] hydro-lyase, EC 2.3.1.86
   HMA ⇌ (2E)-Tetradecenoyl-[acp] + H2O  (cytosol)
   Genes: 0000000.0.peg.103

23. Tetradecanoyl-[acyl-carrier protein]:malonyl-CoA, EC 1.3.1.9
   H+ + (2E)-Tetradecenoyl-[acp] + NADH → NAD + Myristoyl-ACP  (cytosol)
   Genes: 0000000.0.peg.1769

24. (3R)-3-Hydroxybutanoyl-[acyl-carrier-protein] hydro-lyase, EC 4.2.1.58
   (R)-3-Hydroxybutanoyl-[acyl-carrier protein] ⇌ H2O + But-2-enoyl-[acyl-carrier protein]  (cytosol)
   Genes: 0000000.0.peg.103

25. Butyryl-[acyl-carrier protein]:malonyl-CoA, EC 1.3.1.9
   H+ + NADH + But-2-enoyl-[acyl-carrier protein] → Butyryl-ACP + NAD  (cytosol)
   Genes: 0000000.0.peg.1769

26. (3R)-3-Hydroxypalmitoyl-[acyl-carrier-protein] hydro-lyase, EC 2.3.1.86
   R-3-hydroxypalmitoyl-acyl-carrierprotein- ⇌ H2O + (2E)-Hexadecenoyl-[acp]  (cytosol)
   Genes: 0000000.0.peg.103

27. Hexadecanoyl-[acyl-carrier protein]:malonyl-CoA, EC 1.3.1.9
   H+ + NADH + (2E)-Hexadecenoyl-[acp] → hexadecanoyl-acp + NAD  (cytosol)
   Genes: 0000000.0.peg.1769

28. (3R)-3-Hydroxybutanoyl-[acyl-carrier-protein] hydro-lyase, EC 2.3.1.86
   D-3-Hydroxyhexanoyl-[acp] ⇌ H2O + (2E)-Hexenoyl-[acp]  (cytosol)
   Genes: 0000000.0.peg.103

29. Hexanoyl-[acyl-carrier protein]:malonyl-CoA, EC 1.3.1.9
   H+ + NADH + (2E)-Hexenoyl-[acp] → Hexanoyl-ACP + NAD  (cytosol)
   Genes: 0000000.0.peg.1769

30. (3R)-3-Hydroxybutanoyl-[acyl-carrier-protein] hydro-lyase, EC 2.3.1.86
   (R)-3-Hydroxydecanoyl-[acyl-carrier protein] ⇌ (2E)-Decenoyl-[acp] + H2O  (cytosol)
   Genes: 0000000.0.peg.103

31. Decanoyl-[acyl-carrier protein]:malonyl-CoA, EC 1.3.1.9
   (2E)-Decenoyl-[acp] + H+ + NADH → Decanoyl-ACP + NAD  (cytosol)
   Genes: 0000000.0.peg.1769

32. Palmitate:CoA ligase (AMP-forming), EC 6.2.1.3
   H+ + ATP + Palmitate + CoA → Palmitoyl-CoA + AMP + PPi  (cytosol)
   Genes: 0000000.0.peg.2669

Genes: 0000000.0.peg.1547, 0000000.0.peg.1550, 0000000.0.peg.1548, 0000000.0.peg.1983, 0000000.0.peg.1769, 0000000.0.peg.103, 0000000.0.peg.1549, 0000000.0.peg.2669